Amino Sugar and Nucleotide Sugar Metabolism II (SMP0429094)

Organism: Fusobacterium periodonticum 2_1_31
Category: Metabolite Pathway / Metabolic
Propagated by homology from SMP0000906

Description:
The synthesis of amino sugars and nucleotide sugars starts with the phosphorylation of N-Acetylmuramic acid (MurNac) through its transport from the periplasmic space to the cytoplasm. Once in the cytoplasm, MurNac and water undergo a reversible reaction through a N-acetylmuramic acid 6-phosphate etherase, producing a D-lactic acid and N-Acetyl-D-Glucosamine 6-phosphate. This latter compound can also be introduced into the cytoplasm through a phosphorylating PTS permase in the inner membrane that allows for the transport of N-Acetyl-D-glucosamine from the periplasmic space. N-Acetyl-D-Glucosamine 6-phosphate can also be obtained from chitin dependent reactions. Chitin is hydrated through a bifunctional chitinase to produce chitobiose. This in turn gets hydrated by a beta-hexosaminidase to produce N-acetyl-D-glucosamine. The latter undergoes an atp dependent phosphorylation leading to the production of N-Acetyl-D-Glucosamine 6-phosphate. N-Acetyl-D-Glucosamine 6-phosphate is then be deacetylated in order to produce Glucosamine 6-phosphate through a N-acetylglucosamine-6-phosphate deacetylase. This compound can either be isomerized or deaminated into Beta-D-fructofuranose 6-phosphate through a glucosamine-fructose-6-phosphate aminotransferase and a glucosamine-6-phosphate deaminase respectively. Glucosamine 6-phosphate undergoes a reversible reaction to glucosamine 1 phosphate through a phosphoglucosamine mutase. This compound is then acetylated through a bifunctional protein glmU to produce a N-Acetyl glucosamine 1-phosphate. N-Acetyl glucosamine 1-phosphate enters the nucleotide sugar synthesis by reacting with UTP and hydrogen ion through a bifunctional protein glmU releasing pyrophosphate and a Uridine diphosphate-N-acetylglucosamine.This compound can either be isomerized into a UDP-N-acetyl-D-mannosamine or undergo a reaction with phosphoenolpyruvic acid through UDP-N-acetylglucosamine 1-carboxyvinyltransferase releasing a phosphate and a UDP-N-Acetyl-alpha-D-glucosamine-enolpyruvate. UDP-N-acetyl-D-mannosamine undergoes a NAD dependent dehydrogenation through a UDP-N-acetyl-D-mannosamine dehydrogenase, releasing NADH, a hydrogen ion and a UDP-N-Acetyl-alpha-D-mannosaminuronate, This compound is then used in the production of enterobacterial common antigens. UDP-N-Acetyl-alpha-D-glucosamine-enolpyruvate is reduced through a NADPH dependent UDP-N-acetylenolpyruvoylglucosamine reductase, releasing a NADP and a UDP-N-acetyl-alpha-D-muramate. This compound is involved in the D-glutamine and D-glutamate metabolism.